Triacylglycerol Degradation TG(18:0/20:1(11Z)/18:3(6Z,9Z,12Z)) (SMP0012713, PW013576)

Organism: Arabidopsis thaliana
Category: Metabolite Pathway / Metabolic

Summary:
In higher plants, the primary seed storage reserve is triacylglycerol rather than carbohydrates. Thus, triacylglycerol degradation is an important pathway from which plants obtain energy for growth. First, triacylglycerol lipase, an enzyme localized to the oil body (storage vacuole) membrane, catalyzes the conversion of a triglyceride into a 1,2-diglyceride. Second, the predicted enzyme diglyceride lipase (coloured orange in the image) is theorized to catalyze the conversion of a 1,2-diglyceride iinto a 2-acylglycerol. Third, a 2-acylglycerol is spontaneously converted into a 1-monoglyceride. Fourth, acylhydrolase catalyzes the conversion of a 1-monoglyceride into glycerol. Fifth, glycerol kinase catalyzes the conversion of glycerol into glycerol 3-phosphate. Sixth, glycerol-3-phosphate dehydrogenase (coloured dark green in the image), localized to the mitochondrial inner membrane, catalyzes the conversion of glycerol 3-phosphate into glycerone phosphate.

Reactions and transport:
1. Water + TG(18:0/20:1(11Z)/18:3(6Z,9Z,12Z)) => Gamma-Linolenic acid + Hydrogen Ion + DG(18:0/20:1(11Z)/0:0); catalyst: triacylglycerol lipase (SDP1); EC 3.1.1.3
2. Water + DG(18:0/20:1(11Z)/0:0) => Stearic acid + Hydrogen Ion + MG(0:0/20:1(11Z)/0:0); catalyst: diglyceride lipase (?); EC 3.1.1.34/3.1.1.79
3. MG(0:0/20:1(11Z)/0:0) => MG(20:1(11Z)/0:0/0:0); spontaneous
4. Water + MG(20:1(11Z)/0:0/0:0) => Glycerol + Hydrogen Ion + 11Z-Eicosenoic acid; catalyst: acylhydrolase (DSEL); EC 3.1.1.23
5. Glycerol + Adenosine triphosphate <=> Adenosine diphosphate + Hydrogen Ion + Glycerol 3-phosphate; catalyst: glycerol kinase (NHO1); EC 2.7.1.30
6. Transport: Glycerol 3-phosphate [Cytosol] => Glycerol 3-phosphate [Mitochondrial Inner Membrane]; transporter: glycerol 3-phosphate transporter (?)
7. Glycerol 3-phosphate + an electron-transfer quinone => Glycerone phosphate + electron-transfer quinol; catalyst: glycerol-3-phosphate dehydrogenase (SDP6); EC 1.1.5.3

Linked pathways:
diacylglycerol and triacylglycerol biosynthesis via TG(18:0/20:1(11Z)/18:3(6Z,9Z,12Z))

Proteins:
glycerol kinase (NHO1, Q9M8L4); acylhydrolase (DSEL, O49523); glycerol 3-phosphate transporter (?, Z0Z000); glycerol-3-phosphate dehydrogenase (SDP6, Q9SS48); diglyceride lipase (?, Z0Z000); triacylglycerol lipase (SDP1, Q9LZA6)

Metabolites:
11Z-Eicosenoic acid; Adenosine diphosphate; Adenosine triphosphate; DG(18:0/20:1(11Z)/0:0); Gamma-Linolenic acid; Glycerol; Glycerol 3-phosphate; Glycerone phosphate; Hydrogen Ion; MG(0:0/20:1(11Z)/0:0); MG(20:1(11Z)/0:0/0:0); Stearic acid; TG(18:0/20:1(11Z)/18:3(6Z,9Z,12Z)); Water; an electron-transfer quinone; electron-transfer quinol

References:
PMID 22303259, PMID 21477884, PMID 14756771, PMID 12586344, PMID 11130712, PMID 27862469, PMID 11130713